AGORA2 Streptococcus pneumoniae INV104: Drug metabolism
Organism: Streptococcus pneumoniae INV104
5 reactions and 3 genes.

- Chloramphenicol + H+ + NADPH <=> H2O + NADP+ + Nitrosochloramphenicol in the cytosol. Chloramphenicol Microbiota nitroreduction, encoded by 869269.3.668.peg.
- Clonazepam + 3 H+ + 3 NADPH <=> 7-Aminoclonazepam + 2 H2O + 3 NADP+ in the cytosol. Clonazepam Microbiota nitroreduction, encoded by 869269.3.668.peg.
- Gemcitabine + H2O + H+ => 2,2-Difluorodeoxyuridine + Ammonium in the cytosol. Cytidine Deaminase (Gemcitabine), encoded by 869269.3.900.peg.
- H2O + Lactulose => D-Fructose + D-Galactose in the extracellular space. B-Galactosidase (Lactulose), Extracellular, encoded by 869269.3.698_8.peg.
- 3 H+ + 3 NADPH + Nitrazepam, Benzalin, Neozepam <=> 7-Amino Nitrozepam + 2 H2O + 3 NADP+ in the cytosol. Nitrazepam Microbiota nitroreduction, encoded by 869269.3.668.peg.